AGORA2 Escherichia coli H252: Geraniol degradation
Organism: Escherichia coli H252
4 reactions and 9 genes.

- Geranyl diphosphate + H2O <=> (3R)-Linalool + Diphosphate in the cytosol. geranyl-diphosphate diphosphate-lyase [(3R)-linalool-forming], encoded by WP_001295939.1 or ERKG_RS23370.
- H2O + NAD+ + trans-Citral <=> Geranic acid + 2 H+ + NADH in the cytosol. geranial:NAD+ oxidoreductase, encoded by WP_001289178.1 or WP_000799949.1 or ERKG_RS07240.
- 3-Hydroxy-5-methylhex-4-enoyl-CoA + NAD+ <=> 5-Methyl-3-oxo-4-hexenoyl-CoA + H+ + NADH in the cytosol. 3-hydroxy-5-methylhex-4-enoyl-CoA:NAD+ oxidoreductase, encoded by ERKG_RS15420 or ERKG_RS03620.
- 3-Hydroxy-3-(4-methylpent-3-en-1-yl)glutaryl-CoA <=> 7-Methyl-3-oxo-6-octenoyl-CoA + Acetate in the cytosol. 3-hydroxy-3-(4-methylpent-3-en-1-yl)glutaryl-CoA acetate-lyase, encoded by WP_000224714.1 or ERKG_RS15120.